Glycerolipid metabolism in an organism or community that the file does not name
Subsystem of Scerevisiae_iND750 (cnapy-org/metabolic-pathway-maps), a genome-scale metabolic model of an organism or community that the file does not name. It holds 5 reactions.
The model file names no subsystems; reactions are grouped by the subsystem or pathway that their identifiers have in BiGG, VMH, KEGG or MetaCyc, so a group may be only a fragment of its pathway.

- D-Glyceraldehyde + H+ + NADPH → Glycerol + NADP+ in the cytosol. alcohol dehydrogenase (glycerol, NADP) (EC 1.1.1.2, 1.1.1.21, 1.1.1.372), no gene assigned.
- ATP + Dihydroxyacetone → ADP + Dihydroxyacetone phosphate + H+ in the cytosol. dihydroxyacetone kinase (EC 2.7.1.29), no gene assigned.
- 0.01 1,2-Diacylglycerol, yeast-specific + 0.02 Decanoyl-CoA (n-C10:0CoA) + 0.06 Dodecanoyl-CoA (n-C12:0CoA) + 0.17 Hexadecenoyl-CoA (n-C16:1CoA) + 0.09 Octadecynoyl-CoA (n-C18:2CoA) + 0.24 Octadecenoyl-CoA (n-C18:1CoA) + 0.27 Palmitoyl-CoA (n-C16:0CoA) + 0.05 Stearoyl-CoA (n-C18:0CoA) + 0.1 Tetradecanoyl-CoA (n-C14:0CoA) → CoA + 0.01 triglyceride, yeast-specific in the cytosol. triglycerol synthesis, no gene assigned.
- Dihydroxyacetone phosphate + H+ + NADH → Glycerol 3-phosphate + NAD+ in the mitochondria. glycerol-3-phosphate dehydrogenase (NAD), mitochondrial (EC 1.1.1.8, 1.1.1.94), no gene assigned.
- FAD + Glycerol 3-phosphate → Dihydroxyacetone phosphate + FADH2 in the mitochondria. glycerol-3-phosphate dehydrogenase (FAD), mitochondrial (EC 1.1.5.3, 1.1.99.5), no gene assigned.